One subsystem of AGORA2 Bacillus amyloliquefaciens DSM7, a genome-scale metabolic model of Bacillus amyloliquefaciens DSM7, version 2.01: 17 reactions and 23 genes.

1. aldehyde dehydrogenase (aminoacetaldehyde, nad[c]), EC 1.2.1.3
   Aminoacetaldehyde + H2O + NAD+ <=> Glycine + 2 H+ + NADH  (cytosol)
   Genes: g.2986.peg.1752 or g.2986.peg.3709 or g.2986.peg.3638

2. 2-Oxogluterate synthase, EC 1.2.4.2, 1.8.1.4, 2.3.1.61
   CO2 + NADH + Succinyl-CoA => 2-Oxoglutarate + CoA + NAD+  (cytosol)
   Genes: 692420.6.peg.2165 or 692420.6.peg.2166

3. alcohol dehydrogenase (glycerol), EC 1.1.1.1
   D-Glyceraldehyde + H+ + NADH <=> Glycerol + NAD+  (cytosol)
   Genes: g.2986.peg.3048 or g.2986.peg.1104 or g.2986.peg.3182

4. alcohol dehydrogenase (butanol), EC 1.1.1.-
   butanol + NAD+ <=> Butanal + H+ + NADH  (cytosol)
   Genes: g.2986.peg.2344 or g.2986.peg.2220

5. S lactate acetaldehyde lyase formate forming
   L-lactate => Acetaldehyde + Formate  (cytosol)
   Genes: g.2986.peg.3286

6. acetaldehyde dehydrogenase (acetylating), EC 1.2.1.10
   Acetaldehyde + CoA + NAD+ <=> Acetyl-CoA + H+ + NADH  (cytosol)

7. Acetyl-CoA:carbon-dioxide ligase (ADP-forming), EC 6.4.1.2
   Acetyl-CoA + Carboxybiotin-carboxyl-carrier protein => Holocarboxylase (biotin covalent bound to Lys residue of apoC) + Malonyl-CoA  (cytosol)
   Genes: (g.2986.peg.2132 or g.2986.peg.1094) and (g.2986.peg.2482 or g.2986.peg.1094)

8. phosphotransacetylase, EC 2.3.1.8
   Acetyl-CoA + phosphate <=> Acetyl phosphate + CoA  (cytosol)
   Genes: g.2986.peg.3068

9. acetate kinase, EC 2.7.2.1
   Acetate + ATP <=> Acetyl phosphate + ADP  (cytosol)
   Genes: g.2986.peg.2034

10. acylphosphatase (2), EC 3.6.1.7
   Acetyl phosphate + H2O => Acetate + H+ + phosphate  (cytosol)
   Genes: g.2986.peg.3471

11. L-Lactate dehydrogenase, irreversible
   2 Ferricytochrome c + L-lactate => 2 Ferrocytochrome C + 2 H+ + Pyruvate  (cytosol)
   Genes: g.2986.peg.2432 or g.2986.peg.1837

12. pyruvate oxidase, EC 1.2.2.2
   H2O + Pyruvate + Ubiquinone-8 => Acetate + CO2 + Ubiquinol-8  (cytosol)
   Genes: g.2986.peg.3402

13. L-Lactate dehydrogenase (ubiquinone), EC 1.1.2.3
   L-lactate + Ubiquinone-8 => Pyruvate + Ubiquinol-8  (cytosol)
   Genes: g.2986.peg.1837 or g.2986.peg.2432

14. L-Lactate dehydrogenase (menaquinone), EC 1.1.2.3
   L-lactate + Menaquinone 8 => Menaquinol 8 + Pyruvate  (cytosol)
   Genes: g.2986.peg.2432 or g.2986.peg.1837

15. Malic Enzyme (NADP), EC 1.1.1.40
   L-malate + NADP+ => CO2 + NADPH + Pyruvate  (cytosol)
   Genes: g.2986.peg.2244

16. Methylglyoxal Synthase, EC 4.2.3.3
   Dihydroxyacetone phosphate => methylglyoxal + phosphate  (cytosol)
   Genes: g.2986.peg.1382

17. Lactoylglutathione Lyase, EC 4.4.1.5
   Reduced glutathione + methylglyoxal => (R)-S-lactoylglutathionate(1-)  (cytosol)
   Genes: g.2986.peg.1024

Subsystem: Pyruvate metabolism